A KEGG organism pathway
Organism: Streptomyces sp. CdTB01 (Prokaryotes > Bacteria > Actinomycetota > Streptomyces)
Genes are placed on KEGG's reference pathway by orthology. The organism may not use every step.

## Reaction sequence 1 (genes listed for only part of it)
1. Acetyl-CoA <=> Malonyl-CoA. ATP + Acetyl-CoA + HCO3- <=> ADP + Orthophosphate + Malonyl-CoA (R00742, EC 6.4.1.2). Catalysed by acetyl-CoA/propionyl-CoA/long-chain acyl-CoA carboxylase, biotin carboxylase, biotin carboxyl carrier protein: AS200_19135.
2. Malonyl-CoA => Malonyl-[acyl-carrier protein]. Malonyl-CoA + Acyl-carrier protein <=> CoA + Malonyl-[acyl-carrier protein] (R01626, EC 2.3.1.39). Catalysed by [acyl-carrier-protein] S-malonyltransferase: AS200_30665.
3. From the substrate of step 1: Acetyl-CoA => Acetyl-[acyl-carrier protein]. Reaction R01624. No gene is listed for this step.
4. Acetyl-[acyl-carrier protein] + Malonyl-[acyl-carrier protein] => Acetoacetyl-[acp]. Acetyl-[acyl-carrier protein] + Malonyl-[acyl-carrier protein] <=> Acetoacetyl-[acp] + CO2 + Acyl-carrier protein (R04355, EC 2.3.1.179). Catalysed by 3-oxoacyl-[acyl-carrier-protein] synthase II: AS200_25210, AS200_30650.
  Alternative to steps 3-4: Acetyl-CoA + Malonyl-[acyl-carrier protein] => Acetoacetyl-[acp]. Acetyl-CoA + Malonyl-[acyl-carrier protein] <=> Acetoacetyl-[acp] + CoA + CO2 (R10707, EC 2.3.1.180). Catalysed by 3-oxoacyl-[acyl-carrier-protein] synthase III: AS200_10330, AS200_30660.

## Further reactions
  Acetoacetyl-[acp] <=> (3R)-3-Hydroxybutanoyl-[acyl-carrier protein]. (3R)-3-Hydroxybutanoyl-[acyl-carrier protein] + NADP+ <=> Acetoacetyl-[acp] + NADPH + H+ (R04533, EC 1.1.1.100). Catalysed by 3-oxoacyl-[acyl-carrier protein] reductase: AS200_02895, AS200_03610, AS200_07640, AS200_11240, AS200_13235, fabG (AS200_21060), AS200_34090, AS200_34225, AS200_37020, AS200_41240, AS200_42305.
  Butyryl-[acp] + Malonyl-[acyl-carrier protein] => 3-Oxohexanoyl-[acp]. Butyryl-[acp] + Malonyl-[acyl-carrier protein] <=> 3-Oxohexanoyl-[acp] + CO2 + Acyl-carrier protein (R04952, EC 2.3.1.179). Catalysed by 3-oxoacyl-[acyl-carrier-protein] synthase II: AS200_25210, AS200_30650.
  3-Oxohexanoyl-[acp] <=> (3R)-3-Hydroxyhexanoyl-[acyl-carrier protein]. (3R)-3-Hydroxyhexanoyl-[acyl-carrier protein] + NADP+ <=> 3-Oxohexanoyl-[acp] + NADPH + H+ (R04953, EC 1.1.1.100). Catalysed by 3-oxoacyl-[acyl-carrier protein] reductase: AS200_02895, AS200_03610, AS200_07640, AS200_11240, AS200_13235, fabG, AS200_34090, AS200_34225, AS200_37020, AS200_41240, AS200_42305.
  Hexanoyl-[acp] + Malonyl-[acyl-carrier protein] => 3-Oxooctanoyl-[acp]. Hexanoyl-[acp] + Malonyl-[acyl-carrier protein] <=> 3-Oxooctanoyl-[acp] + CO2 + Acyl-carrier protein (R04957, EC 2.3.1.179). Catalysed by 3-oxoacyl-[acyl-carrier-protein] synthase II: AS200_25210, AS200_30650.
  3-Oxooctanoyl-[acp] <=> (3R)-3-Hydroxyoctanoyl-[acyl-carrier protein]. (3R)-3-Hydroxyoctanoyl-[acyl-carrier protein] + NADP+ <=> 3-Oxooctanoyl-[acp] + NADPH + H+ (R04536, EC 1.1.1.100). Catalysed by 3-oxoacyl-[acyl-carrier protein] reductase: AS200_02895, AS200_03610, AS200_07640, AS200_11240, AS200_13235, fabG, AS200_34090, AS200_34225, AS200_37020, AS200_41240, AS200_42305.
  Octanoyl-[acp] + Malonyl-[acyl-carrier protein] => 3-Oxodecanoyl-[acp]. Octanoyl-[acp] + Malonyl-[acyl-carrier protein] <=> 3-Oxodecanoyl-[acp] + CO2 + Acyl-carrier protein (R04960, EC 2.3.1.179). Catalysed by 3-oxoacyl-[acyl-carrier-protein] synthase II: AS200_25210, AS200_30650.
  3-Oxodecanoyl-[acp] <=> (3R)-3-Hydroxydecanoyl-[acyl-carrier protein]. (3R)-3-Hydroxydecanoyl-[acyl-carrier protein] + NADP+ <=> 3-Oxodecanoyl-[acp] + NADPH (R04534, EC 1.1.1.100). Catalysed by 3-oxoacyl-[acyl-carrier protein] reductase: AS200_02895, AS200_03610, AS200_07640, AS200_11240, AS200_13235, fabG, AS200_34090, AS200_34225, AS200_37020, AS200_41240, AS200_42305.
  Decanoyl-[acp] + Malonyl-[acyl-carrier protein] => 3-Oxododecanoyl-[acp]. Decanoyl-[acp] + Malonyl-[acyl-carrier protein] <=> 3-Oxododecanoyl-[acp] + CO2 + Acyl-carrier protein (R04963, EC 2.3.1.179). Catalysed by 3-oxoacyl-[acyl-carrier-protein] synthase II: AS200_25210, AS200_30650.
  3-Oxododecanoyl-[acp] <=> (3R)-3-Hydroxydodecanoyl-[acyl-carrier protein]. (3R)-3-Hydroxydodecanoyl-[acyl-carrier protein] + NADP+ <=> 3-Oxododecanoyl-[acp] + NADPH + H+ (R04964, EC 1.1.1.100). Catalysed by 3-oxoacyl-[acyl-carrier protein] reductase: AS200_02895, AS200_03610, AS200_07640, AS200_11240, AS200_13235, fabG, AS200_34090, AS200_34225, AS200_37020, AS200_41240, AS200_42305.
  Dodecanoyl-[acyl-carrier protein] + Malonyl-[acyl-carrier protein] => 3-Oxotetradecanoyl-[acp]. Dodecanoyl-[acyl-carrier protein] + Malonyl-[acyl-carrier protein] <=> 3-Oxotetradecanoyl-[acp] + CO2 + Acyl-carrier protein (R04726, EC 2.3.1.179). Catalysed by 3-oxoacyl-[acyl-carrier-protein] synthase II: AS200_25210, AS200_30650.
  3-Oxotetradecanoyl-[acp] <=> (3R)-3-Hydroxytetradecanoyl-[acyl-carrier protein]. (3R)-3-Hydroxytetradecanoyl-[acyl-carrier protein] + NADP+ <=> 3-Oxotetradecanoyl-[acp] + NADPH + H+ (R04566, EC 1.1.1.100). Catalysed by 3-oxoacyl-[acyl-carrier protein] reductase: AS200_02895, AS200_03610, AS200_07640, AS200_11240, AS200_13235, fabG, AS200_34090, AS200_34225, AS200_37020, AS200_41240, AS200_42305.
  Tetradecanoyl-[acp] + Malonyl-[acyl-carrier protein] => 3-Oxohexadecanoyl-[acp]. Tetradecanoyl-[acp] + Malonyl-[acyl-carrier protein] <=> 3-Oxohexadecanoyl-[acp] + CO2 + Acyl-carrier protein (R04968, EC 2.3.1.179). Catalysed by 3-oxoacyl-[acyl-carrier-protein] synthase II: AS200_25210, AS200_30650.
  3-Oxohexadecanoyl-[acp] <=> (3R)-3-Hydroxypalmitoyl-[acyl-carrier protein]. (3R)-3-Hydroxypalmitoyl-[acyl-carrier protein] + NADP+ <=> 3-Oxohexadecanoyl-[acp] + NADPH + H+ (R04543, EC 1.1.1.100). Catalysed by 3-oxoacyl-[acyl-carrier protein] reductase: AS200_02895, AS200_03610, AS200_07640, AS200_11240, AS200_13235, fabG, AS200_34090, AS200_34225, AS200_37020, AS200_41240, AS200_42305.
  Hexadecanoic acid => Palmitoyl-CoA. ATP + Hexadecanoic acid + CoA <=> AMP + Palmitoyl-CoA + Diphosphate (R01280, EC 6.2.1.3). Catalysed by long-chain-fatty-acid---CoA ligase: AS200_10410, AS200_21050, AS200_21055, AS200_28760, AS200_29690, AS200_32235, AS200_34945, AS200_40300, AS200_41145, AS200_41880.
  Acyl-[acyl-carrier protein] + Malonyl-[acyl-carrier protein] => 3-Oxoacyl-[acyl-carrier protein]. Acyl-[acyl-carrier protein] + Malonyl-[acyl-carrier protein] <=> 3-Oxoacyl-[acyl-carrier protein] + CO2 + Acyl-carrier protein (R02768, EC 2.3.1.179). Catalysed by 3-oxoacyl-[acyl-carrier-protein] synthase II: AS200_25210, AS200_30650.
  3-Oxoacyl-[acyl-carrier protein] <=> (3R)-3-Hydroxyacyl-[acyl-carrier protein]. (3R)-3-Hydroxyacyl-[acyl-carrier protein] + NADP+ <=> 3-Oxoacyl-[acyl-carrier protein] + NADPH + H+ (R02767, EC 1.1.1.100). Catalysed by 3-oxoacyl-[acyl-carrier protein] reductase: AS200_02895, AS200_03610, AS200_07640, AS200_11240, AS200_13235, fabG, AS200_34090, AS200_34225, AS200_37020, AS200_41240, AS200_42305.
  Hexadecanoyl-[acp] + Malonyl-[acyl-carrier protein] => 3-Oxostearoyl-[acp]. Hexadecanoyl-[acp] + Malonyl-[acyl-carrier protein] <=> 3-Oxostearoyl-[acp] + Acyl-carrier protein + CO2 (R07762, EC 2.3.1.179). Catalysed by 3-oxoacyl-[acyl-carrier-protein] synthase II: AS200_25210, AS200_30650.
  3-Oxostearoyl-[acp] <=> (3R)-3-Hydroxyoctadecanoyl-[acyl-carrier protein]. 3-Oxostearoyl-[acp] + NADPH + H+ <=> (3R)-3-Hydroxyoctadecanoyl-[acyl-carrier protein] + NADP+ (R07763, EC 1.1.1.100). Catalysed by 3-oxoacyl-[acyl-carrier protein] reductase: AS200_02895, AS200_03610, AS200_07640, AS200_11240, AS200_13235, fabG, AS200_34090, AS200_34225, AS200_37020, AS200_41240, AS200_42305.
  Octadecanoyl-[acyl-carrier protein] => Oleoyl-[acyl-carrier protein]. Octadecanoyl-[acyl-carrier protein] + 2 Reduced ferredoxin + Oxygen + 2 H+ <=> Oleoyl-[acyl-carrier protein] + 2 Oxidized ferredoxin + 2 H2O (R03370, EC 1.14.19.2). Catalysed by acyl-[acyl-carrier protein] desaturase: AS200_09205, AS200_25215.
  Hexadecanoyl-[acp] => Hexadecenoyl-[acyl-carrier protein]. Hexadecanoyl-[acp] + 2 Reduced ferredoxin + Oxygen + 2 H+ <=> Hexadecenoyl-[acyl-carrier protein] + 2 Oxidized ferredoxin + 2 H2O (R08161, EC 1.14.19.2). Catalysed by acyl-[acyl-carrier protein] desaturase: AS200_09205, AS200_25215.
  Long-chain fatty acid => Long-chain acyl-CoA. ATP + Long-chain fatty acid + CoA <=> AMP + Diphosphate + Long-chain acyl-CoA (R00390, EC 6.2.1.3). Catalysed by long-chain-fatty-acid---CoA ligase: AS200_10410, AS200_21050, AS200_21055, AS200_28760, AS200_29690, AS200_32235, AS200_34945, AS200_40300, AS200_41145, AS200_41880.

## Other genes on the map
  AS200_02870: phosphopantetheine-binding protein [K02078]
  AS200_02885: acyl carrier protein [K02078]
  AS200_02910: hypothetical protein [K02078]
  AS200_25220: hypothetical protein [K02078]
  AS200_30655: acyl carrier protein [K02078]
  AS200_39915: phosphopantetheine-binding protein [K02078]
  AS200_43205: acyl carrier protein [K02078]
  AS200_32850: short-chain dehydrogenase [K28220; EC 1.1.-.-]

The pathway described above: Fatty acid biosynthesis - Streptomyces sp. CdTB01
KEGG pathway scx00061
Class: Metabolism > Lipid metabolism

## Modules complete in this genome
  beta-Oxidation, acyl-CoA synthesis (M00086)
